EMBL GEMs Rhodobacter sphaeroides ATCC 17025: PHAs Metabolism
Organism: Rhodobacter sphaeroides ATCC 17025
24 reactions and 2 genes.
The model file names no subsystems; reactions are grouped by the subsystem or pathway that their identifiers have in BiGG, VMH, KEGG or MetaCyc, so a group may be only a fragment of its pathway.

1. 3 Hydroxyacyl ACPCoA Transacylase (3HAACOAT100)
   (R)-3-Hydroxydecanoyl-[acyl-carrier protein] + CoA ⇌ Acyl carrier protein + (R)-Hydroxydecanoyl-CoA  (cytosol)

2. 3 Hydroxyacyl ACPCoA Transacylase (3HAACOAT120)
   (R)-3-Hydroxydodecanoyl-[acyl-carrier protein] + CoA ⇌ Acyl carrier protein + (R)-3-Hydroxydodecanoyl-CoA  (cytosol)

3. 3 Hydroxyacyl ACPCoA Transacylase (3HAACOAT140)
   (R)-3-Hydroxytetradecanoyl-[acyl-carrier protein] + CoA ⇌ Acyl carrier protein + (R)-3-hydroxytetradecanoyl-coa  (cytosol)

4. 3 Hydroxyacyl ACPCoA Transacylase (3HAACOAT60)
   (R)-3-Hydroxyhexanoyl-[acyl-carrier protein] + CoA ⇌ Acyl carrier protein + (R)-Hydroxyhexanoyl-CoA  (cytosol)

5. 3 Hydroxyacyl ACPCoA Transacylase (3HAACOAT80)
   (R)-3-Hydroxyoctanoyl-[acyl-carrier protein] + CoA ⇌ Acyl carrier protein + (R)-Hydroxyoctanoyl-CoA  (cytosol)

6. PHAPC80
   (R)-Hydroxyoctanoyl-CoA + Medium-chain length Polyhydroxyalkanoate growing. → CoA + C8:0-Medium-chain length Polyhydroxyalkanoate.  (cytosol)
   Genes: WP_011907903.1

7. DPHAPC80
   CoA + C8:0-Medium-chain length Polyhydroxyalkanoate. → (R)-Hydroxyoctanoyl-CoA + Medium-chain length Polyhydroxyalkanoate growing.  (cytosol)

8. 3R  3 Hydroxyacyl CoANADP oxidoreductase (RHACOAR80), EC 1.1.1.36
   3-Oxooctanoyl-CoA + H+ + NADPH ⇌ NADP+ + (R)-Hydroxyoctanoyl-CoA  (cytosol)
   Genes: WP_011908108.1

9. PHAPC100
   (R)-Hydroxydecanoyl-CoA + Medium-chain length Polyhydroxyalkanoate growing. → CoA + C10:0-Medium-chain length Polyhydroxyalkanoate.  (cytosol)
   Genes: WP_011907903.1

10. DPHAPC100
   CoA + C10:0-Medium-chain length Polyhydroxyalkanoate. → (R)-Hydroxydecanoyl-CoA + Medium-chain length Polyhydroxyalkanoate growing.  (cytosol)

11. 3R  3 Hydroxyacyl CoANADP oxidoreductase (RHACOAR100), EC 1.1.1.36
   3-Oxodecanoyl-CoA + H+ + NADPH ⇌ NADP+ + (R)-Hydroxydecanoyl-CoA  (cytosol)
   Genes: WP_011908108.1

12. PHAPC120
   (R)-3-Hydroxydodecanoyl-CoA + Medium-chain length Polyhydroxyalkanoate growing. → CoA + C12:0-Medium-chain length Polyhydroxyalkanoate.  (cytosol)
   Genes: WP_011907903.1

13. DPHAPC120
   CoA + C12:0-Medium-chain length Polyhydroxyalkanoate. → (R)-3-Hydroxydodecanoyl-CoA + Medium-chain length Polyhydroxyalkanoate growing.  (cytosol)

14. R  Hydroxyacyl CoANADP oxidoreductase (RHACOAR120)
   3-Oxododecanoyl-CoA + H+ + NADPH ⇌ NADP+ + (R)-3-Hydroxydodecanoyl-CoA  (cytosol)
   Genes: WP_011908108.1

15. PHAPC121
   (R)-Hydroxydodecanoyl-5-en-CoA + Medium-chain length Polyhydroxyalkanoate growing. → CoA + C12:1-Medium-chain length Polyhydroxyalkanoate.  (cytosol)
   Genes: WP_011907903.1

16. DPHAPC121
   CoA + C12:1-Medium-chain length Polyhydroxyalkanoate. → (R)-Hydroxydodecanoyl-5-en-CoA + Medium-chain length Polyhydroxyalkanoate growing.  (cytosol)

17. PHAPC140
   (R)-3-hydroxytetradecanoyl-coa + Medium-chain length Polyhydroxyalkanoate growing. → CoA + C14:0-Medium-chain length Polyhydroxyalkanoate.  (cytosol)
   Genes: WP_011907903.1

18. DPHAPC140
   CoA + C14:0-Medium-chain length Polyhydroxyalkanoate. → (R)-3-hydroxytetradecanoyl-coa + Medium-chain length Polyhydroxyalkanoate growing.  (cytosol)

19. 3R  3 Hydroxyacyl CoANADP oxidoreductase (RHACOAR140), EC 1.1.1.36
   3-Oxotetradecanoyl-CoA + H+ + NADPH ⇌ NADP+ + (R)-3-hydroxytetradecanoyl-coa  (cytosol)
   Genes: WP_011908108.1

20. PHAPC141
   (R)-3-hydroxy-cis-myristol-7-eoyl-CoA + Medium-chain length Polyhydroxyalkanoate growing. → CoA + C14:1-Medium-chain length Polyhydroxyalkanoate.  (cytosol)
   Genes: WP_011907903.1

21. DPHAPC141
   CoA + C14:1-Medium-chain length Polyhydroxyalkanoate. → (R)-3-hydroxy-cis-myristol-7-eoyl-CoA + Medium-chain length Polyhydroxyalkanoate growing.  (cytosol)

22. PHAPC60
   (R)-Hydroxyhexanoyl-CoA + Medium-chain length Polyhydroxyalkanoate growing. → CoA + C6:0-Medium-chain length Polyhydroxyalkanoate  (cytosol)
   Genes: WP_011907903.1

23. DPHAPC60
   CoA + C6:0-Medium-chain length Polyhydroxyalkanoate → (R)-Hydroxyhexanoyl-CoA + Medium-chain length Polyhydroxyalkanoate growing.  (cytosol)

24. 3R  3 Hydroxyacyl CoANADP oxidoreductase (RHACOAR60), EC 1.1.1.36
   3-Oxohexanoyl-CoA + H+ + NADPH ⇌ NADP+ + (R)-Hydroxyhexanoyl-CoA  (cytosol)
   Genes: WP_011908108.1